One subsystem of AGORA2 Enterococcus faecalis TX0102, a genome-scale metabolic model of Enterococcus faecalis TX0102, version 2.01: 3 reactions and 7 genes.

reaction | equation | compartment | EC | gene rule | PMID
Biotin-amide amidohydrolase | Biotin amide + H2O <-> Biotin + Ammonium | cytosol | - | HMPREF9504_RS16310 or HMPREF9504_RS14750 | -
biotin-carboxyl-carrier-protein:carbon-dioxide ligase (ADP-forming) | Holocarboxylase (biotin covalent bound to Lys residue of apoC) + ATP + Bicarbonate -> ADP + Carboxybiotin-carboxyl-carrier protein + H+ + phosphate | cytosol | - | (HMPREF9504_RS04375 and unknown gene and HMPREF9504_RS17105 and HMPREF9504_RS04385) or (WP_002371924.1 or WP_002382795.1) | -
Biotinidase (Biotin) | Biocytin + H2O -> Biotin + L-lysine | cytosol | 3.5.1.12 | HMPREF9504_RS16310 or HMPREF9504_RS14750 | -

Genes: HMPREF9504_RS16310, HMPREF9504_RS14750, HMPREF9504_RS04375, HMPREF9504_RS17105, HMPREF9504_RS04385, WP_002371924.1, WP_002382795.1

Subsystem: Biotin metabolism